De Novo Triacylglycerol Biosynthesis TG(14:1(9Z)/20:1(11Z)/20:3(5Z,8Z,11Z)) (SMP0088622, PW089641)

Organism: Rattus norvegicus
Category: Metabolic

Reactions:
1. NADH + Dihydroxyacetone phosphate + Hydrogen Ion => NAD + Glycerol 3-phosphate; catalysed by Glycerol-3-phosphate dehydrogenase [NAD(+)], cytoplasmic (Gpd1l)
2. Myristoleoyl-CoA + Glycerol 3-phosphate => Coenzyme A + LPA(14:1(9Z)/0:0); catalysed by Glycerol-3-phosphate acyltransferase 2, mitochondrial (Gpat2)
3. Transport: LPA(14:1(9Z)/0:0) [Mitochondrial Outer Membrane] => LPA(14:1(9Z)/0:0) [Endoplasmic Reticulum Membrane]
4. Gondoyl-CoA + LPA(14:1(9Z)/0:0) => Coenzyme A + PA(14:1(9Z)/20:1(11Z)); catalysed by 1-acylglycerol-3-phosphate O-acyltransferase 1
5. Water + PA(14:1(9Z)/20:1(11Z)) => DG(14:1(9Z)/20:1(11Z)/0:0) + Phosphate; catalysed by Lipin 2
6. DG(14:1(9Z)/20:1(11Z)/0:0) + Meadoyl-CoA => Coenzyme A + TG(14:1(9Z)/20:1(11Z)/20:3(5Z,8Z,11Z)); catalysed by Diacylglycerol O-acyltransferase (Dgat1)

Linked pathways:
Glycolysis via Dihydroxyacetone phosphate

Proteins:
Glycerol-3-phosphate dehydrogenase [NAD(+)] (Gpd1l, D3ZAP9); Glycerol-3-phosphate acyltransferase 2, mitochondrial (Gpat2, D3ZI76); 1-acylglycerol-3-phosphate O-acyltransferase 1; Lipin 2; Diacylglycerol O-acyltransferase 1 (Dgat1, Q9ERM3)

Metabolites:
Coenzyme A; DG(14:1(9Z)/20:1(11Z)/0:0); Dihydroxyacetone phosphate; Glycerol 3-phosphate; Gondoyl-CoA; Hydrogen Ion; LPA(14:1(9Z)/0:0); Meadoyl-CoA; Myristoleoyl-CoA; NAD; NADH; PA(14:1(9Z)/20:1(11Z)); Phosphate; TG(14:1(9Z)/20:1(11Z)/20:3(5Z,8Z,11Z)); Water

Description:
A triglyceride (TG, triacylglycerol, TAG, or triacylglyceride) is an ester derived from glycerol and three fatty acids. Triglycerides are the main constituents of body fat in humans and other animals, as well as vegetable fat. They are also present in the blood to enable the bidirectional transference of adipose fat and blood glucose from the liver, and are a major component of human skin oils (Wikipedia). De novo biosynthesis of triglycerides is also known as the phosphatidic acid pathway, and it is mainly associated with the liver and adipose tissue. All membrane-localized enzymes are coloured dark green in the image. First, dihydroxyacetone phosphate (or glycerone phosphate) from glycolysis is used by the cytosolic enzyme glycerol-3-phosphate dehydrogenase [NAD(+)] to synthesize sn-glycerol 3-phosphate. Second, the mitochondrial outer membrane enzyme glycerol-3-phosphate acyltransferase esterifies an acyl-group to the sn-1 position of sn-glycerol 3-phosphate to form 1-acyl-sn-glycerol 3-phosphate (lysophosphatidic acid or LPA). The next three steps are localized to the endoplasmic reticulum membrane. The enzyme 1-acyl-sn-glycerol-3-phosphate acyltransferase converts LPA into phosphatidic acid (1,2-diacyl-sn-glycerol 3-phosphate) by esterifying an acyl-group to the sn-2 position of the glycerol backbone. Next, magnesium-dependent phosphatidate phosphatase catalyzes the conversion of phosphatidic acid into diacylglycerol. Last, the enzyme diacylglycerol O-acyltransferase synthesizes triacylglycerol from diacylglycerol and a fatty acyl-CoA.